Lactobacillus salivarius ACS-116-V-Col5a (Tjmoutinho/Lactobacillus): genome-scale metabolic model of Ligilactobacillus salivarius
File 768728.4.xml in the GitHub repository Tjmoutinho/Lactobacillus.

The model has 1012 reactions, 1094 metabolites and 506 genes. Metabolites by compartment: cytosol 1010, extracellular 84.
The model file names no subsystems; reactions are grouped by the subsystem or pathway that their identifiers have in BiGG, VMH, KEGG or MetaCyc, so a group may be only a fragment of its pathway.

Subsystems (reactions, genes):
- Reactions with no subsystem: 272, 206
- Transport: 88, 63
- Exchange and demand reactions: 85, 0
- Purine metabolism: 44, 35
- Pyrimidine metabolism: 39, 35
- Glycolysis / Gluconeogenesis: 22, 31
- Fatty acid biosynthesis: 18, 5
- Glycine, serine and threonine metabolism: 17, 23
- Amino sugar and nucleotide sugar metabolism: 17, 19
- Porphyrin and chlorophyll metabolism: 16, 2
- Arginine and proline metabolism: 15, 16
- Galactose metabolism: 13, 16
- Pentose phosphate pathway: 13, 17
- Alanine, aspartate and glutamate metabolism: 12, 14
- Cysteine and methionine metabolism: 12, 12
- Ubiquinone and other terpenoid-quinone biosynthesis: 12, 6
- Pantothenate and CoA biosynthesis: 11, 6
- Pentose and glucuronate interconversions: 10, 13
- Glycerophospholipid metabolism: 10, 9
- Fructose and mannose metabolism: 10, 13
- One carbon pool by folate: 10, 6
- Propanoate metabolism: 8, 10
- Primary bile acid biosynthesis: 8, 4
- Pyruvate metabolism: 8, 12
- Terpenoid backbone biosynthesis: 8, 8
- Nicotinate and nicotinamide metabolism: 8, 7
- Peptidoglycan biosynthesis: 7, 4
- Streptomycin biosynthesis: 7, 8
- Fatty acid elongation: 7, 1
- Lysine biosynthesis: 7, 4
- Vitamin B6 metabolism: 7, 5
- Folate biosynthesis: 7, 3
- Naphthalene degradation: 7, 5
- Starch and sucrose metabolism: 6, 7
- Anthocyanin biosynthesis: 6, 1
- Valine, leucine and isoleucine degradation: 6, 2
- Thiamine metabolism: 6, 6
- Geraniol degradation: 5, 3
- Glyoxylate and dicarboxylate metabolism: 5, 4
- Glutathione metabolism: 4, 5
- Phenylalanine metabolism: 4, 4
- Atrazine degradation: 4, 3
- Steroid biosynthesis: 4, 1
- Retinol metabolism: 4, 5
- Histidine metabolism: 4, 4
- Methane metabolism: 3, 6
- alpha-Linolenic acid metabolism: 3, 1
- Glycerolipid metabolism: 3, 6
- Taurine and hypotaurine metabolism: 3, 6
- Fatty Acid Degradation: 3, 5
- Carbon fixation in photosynthetic organisms: 3, 5
- D-Alanine metabolism: 3, 3
- Phenylalanine, tyrosine and tryptophan biosynthesis: 3, 3
- superpathway of chorismate metabolism: 3, 1
- Drug metabolism - cytochrome P450: 3, 4
- Tryptophan metabolism: 3, 2
- D-Glutamine and D-glutamate metabolism: 3, 3
- Sphingolipid metabolism: 2, 1
- Benzoate degradation: 2, 2
- Limonene and pinene degradation: 2, 1
- glycerol-3-phosphate to cytochrome bo oxidase electron transfer: 2, 1
- beta-Alanine metabolism: 2, 2
- Ascorbate and aldarate metabolism: 2, 2
- Inositol phosphate metabolism: 2, 1
- Riboflavin metabolism: 2, 1
- Aminobenzoate degradation: 2, 2
- Ether lipid metabolism: 2, 1
- Polycyclic aromatic hydrocarbon degradation: 2, 1
- Lysine degradation: 2, 1
- Chloroalkane and chloroalkene degradation: 2, 4
- Lipopolysaccharide biosynthesis: 2, 2
- Carotenoid biosynthesis: 2, 4
- Glycosphingolipid biosynthesis - ganglio series: 2, 2
- Drug metabolism - other enzymes: 2, 2
- Tyrosine metabolism: 2, 6
- S-adenosyl-L-methionine cycle I: 1, 1
- (aminomethyl)phosphonate degradation: 1, 1
- Phosphonate and phosphinate metabolism: 1, 1
- 2-deoxy-D-glucose 6-phosphate degradation: 1, 1
- pyruvate fermentation to opines: 1, 1
- L-proline biosynthesis II (from arginine): 1, 2
- poly(ribitol phosphate) wall teichoic acid biosynthesis I (B. subtilis): 1, 1
- fructan biosynthesis: 1, 1
- glycerol degradation I: 1, 3
- citrate lyase activation: 1, 1
- Butirosin and neomycin biosynthesis: 1, 1
- Clavulanic acid biosynthesis: 1, 2
- acetyl-CoA fermentation to butanoate II: 1, 1
- Synthesis and degradation of ketone bodies: 1, 1
- Lipoic acid metabolism: 1, 1
- succinoglycan biosynthesis: 1, 1
- Flavone and flavonol biosynthesis: 1, 1
- Butanoate metabolism: 1, 1
- rubber biosynthesis: 1, 1
- Nitrogen metabolism: 1, 1
- sophoraflavanone G biosynthesis: 1, 1
- galactitol degradation: 1, 2
- glycerol degradation V: 1, 3
- heterolactic fermentation: 1, 1
- ATP biosynthesis: 1, 5
- Citrate cycle (TCA cycle): 1, 1
- superpathway of methylglyoxal degradation: 1, 2
- aerobic respiration I (cytochrome c): 1, 4
- lactose degradation II: 1, 1
- Toluene degradation: 1, 1
- Penicillin and cephalosporin biosynthesis: 1, 1
- Cyanoamino acid metabolism: 1, 1
- Selenocompound metabolism: 1, 1
- Metabolism of xenobiotics by cytochrome P450: 1, 4
- L-methionine salvage from L-homocysteine: 1, 1
- L-lysine biosynthesis V: 1, 1
- Styrene degradation: 1, 1
- C5-Branched dibasic acid metabolism: 1, 1
- sedoheptulose bisphosphate bypass: 1, 3
- Polyketide sugar unit biosynthesis: 1, 1
- pentose phosphate pathway (oxidative branch) I: 1, 1
- 2'-deoxymugineic acid phytosiderophore biosynthesis: 1, 1
- superpathway of pentose and pentitol degradation: 1, 1
- L-leucine degradation I: 1, 0
- enterobacterial common antigen biosynthesis: 1, 0
- superpathway of ergosterol biosynthesis I: 1, 0
- L-isoleucine degradation I: 1, 0

Biomass reaction GramPositiveBiomass auto biomass: 41.2914 ATP + 0.00793966 NAD + 0.00793966 NADP + 0.00793966 CoA + 0.00793966 FAD + 0.00793966 Pyridoxal phosphate + 0.00793966 S-Adenosyl-L-methionine + 0.261005 L-Glutamate + 0.00793966 Heme + 0.00793966 Mn2+ + 0.409331 Glycine + 0.00793966 Zn2+ + 0.267561 L-Alanine + 0.0424026 GTP + 0.323695 L-Lysine + 0.148326 L-Aspartate + 0.00793966 GSH + 0.00793966 Sulfate + 0.193398 L-Arginine + 0.0261242 CTP + 0.261005 L-Glutamine + 0.216753 L-Serine + 0.00793966 TPP + 0.00793966 Cu2+ + 0.113498 L-Methionine + 0.0282247 UTP + 0.00793966 Ca2+ + 0.0544956 L-Tryptophan + 0.176189 L-Phenylalanine + 41.257 H+ + 0.11104 L-Tyrosine + 0.056954 L-Cysteine + 0.00793966 Tetrahydrofolate + 0.00793966 Cl- + 0.34746 L-Leucine + 0.0180836 dATP + 0.00793966 Putrescine + 0.0819482 L-Histidine + 0.161028 L-Proline + 0.148326 L-Asparagine + 0.00793966 Co2+ + 0.307716 L-Valine + 0.186842 L-Threonine + 0.00793966 Calomide + 0.00793966 10-Formyltetrahydrofolate + 0.00793966 K+ + 0.00793966 Riboflavin + 0.00879454 dGTP + 0.00793966 Mg + 0.00793966 Spermidine + 0.270429 L-Isoleucine + 0.00793966 5-Methyltetrahydrofolate + 0.00879454 dCTP + 0.0180836 TTP + 0.00793966 Siroheme + 0.00180606 Bactoprenyl diphosphate + 0.00793966 Fe2+ + 0.00793966 fe3 + 0.00180606 tcam + 0.00793966 ACP + 0.00793966 2-Demethylmenaquinone 8 + 0.00793966 Menaquinone 8 + 0.00858713 phosphatidylethanolamine dioctadecanoyl + 0.00858713 Phosphatidylglycerol dioctadecanoyl + 0.00793966 Ubiquinone-8 + 0.00180606 Peptidoglycan polymer (n subunits) + 0.00180606 glycerol teichoic acid (n=45), linked, unsubstituted + 0.00180606 glycerol teichoic acid (n=45), linked, D-ala substituted + 0.00180606 glycerol teichoic acid (n=45), linked, glucose substituted + 0.00858713 Diisoheptadecanoylphosphatidylethanolamine + 0.00858713 Dianteisoheptadecanoylphosphatidylethanolamine + 0.00858713 Diisoheptadecanoylphosphatidylglycerol + 0.00858713 Dianteisoheptadecanoylphosphatidylglycerol + 0.00180606 Stearoyllipoteichoic acid (n=24), linked, unsubstituted + 0.00180606 Isoheptadecanoyllipoteichoic acid (n=24), linked, unsubstituted + 0.00180606 Anteisoheptadecanoyllipoteichoic acid (n=24), linked, unsubstituted + 0.00180606 Stearoyllipoteichoic acid (n=24), linked, glucose substituted + 0.00180606 Isoheptadecanoyllipoteichoic acid (n=24), linked, glucose substituted + 0.00180606 Anteisoheptadecanoyllipoteichoic acid (n=24), linked, glucose substituted + 0.00180606 Stearoyllipoteichoic acid (n=24), linked, N-acetyl-D-glucosamine + 0.00180606 Isoheptadecanoyllipoteichoic acid (n=24), linked, N-acetyl-D-glucosamine + 0.00180606 Anteisoheptadecanoyllipoteichoic acid (n=24), linked, N-acetyl-D-glucosamine + 0.00180606 Stearoyllipoteichoic acid (n=24), linked, D-alanine substituted + 0.00180606 Isoheptadecanoyllipoteichoic acid (n=24), linked, D-alanine substituted + 0.00180606 Anteisoheptadecanoyllipoteichoic acid (n=24), linked, D-alanine substituted + 0.00858713 Stearoylcardiolipin (B. subtilis) + 0.00858713 Isoheptadecanoylcardiolipin (B. subtilis) + 0.00858713 Anteisoheptadecanoylcardiolipin (B. subtilis) + Protein biosynthesis + DNA replication + RNA transcription => 45.354 H2O + 41.257 ADP + 41.2491 Phosphate + 0.184903 PPi + 0.00793966 Dimethylbenzimidazole + 0.00793966 Cobinamide + Biomass + 0.00793966 apo-ACP + 0.00722423 Peptidoglycan polymer (n-1 subunits)